Tetracycline biosynthesis in Kangiella koreensis (strain DSM 16069 / KCTC 12182 / SW-125)
Subsystem of Path2Models BMID000000140461, a genome-scale metabolic model of Kangiella koreensis (strain DSM 16069 / KCTC 12182 / SW-125). It holds 1 reaction and 4 genes.
The model assigns no subsystems; reactions are grouped by the KEGG pathway of their KEGG reaction, so a group may be only a fragment of its pathway. Arrows are two-way because the pipeline did not curate directions.

reaction | equation | compartment | EC | gene rule | PMID
Acetyl-CoA:carbon-dioxide ligase (ADP-forming) | H(+) + malonyl-CoA(5-) + ADP + phosphate <-> acetyl-CoA(4-) + ATP + bicarbonate | intracellular | 6.4.1.2 | Kkor_0254 or Kkor_0255 or Kkor_1484 or Kkor_1878 | -